One carbon pool by folate in Mycoplasma pneumoniae 309
Subsystem of Path2Models BMID000000141213, a genome-scale metabolic model of Mycoplasma pneumoniae 309. It holds 22 reactions and 11 genes.
The model assigns no subsystems; reactions are grouped by the KEGG pathway of their KEGG reaction, so a group may be only a fragment of its pathway. Arrows are two-way because the pipeline did not curate directions.

1. 5,10-Methylenetetrahydrofolate:dUMP C-methyltransferase, EC 2.1.1.45
   (6R)-5,10-methylenetetrahydrofolate + dUMP <=> dTMP + dihydrofolate(2-)  (intracellular)
   Genes: MPNA3200 or MetaCyc_GJU8_343_MONOMER

2. 5,6,7,8-tetrahydrofolate:NAD+ oxidoreductase, EC 1.5.1.3
   H(+) + NADH(2-) + dihydrofolate(2-) <=> (6S)-5,6,7,8-tetrahydrofolate + NAD(+)  (intracellular)
   Genes: MPNA3210

3. dihydrofolate:NAD+ oxidoreductase, EC 1.5.1.3
   H(+) + NADH(2-) + folate <=> dihydrofolate(2-) + NAD(+)  (intracellular)
   Genes: MPNA3210

4. 5,6,7,8-tetrahydrofolate:NADP+ oxidoreductase, EC 1.5.1.3
   H(+) + dihydrofolate(2-) + NADPH <=> NADP(+) + (6S)-5,6,7,8-tetrahydrofolate  (intracellular)
   Genes: MPNA3210 or MetaCyc_GJU8_314_MONOMER or MetaCyc_GJU8_344_MONOMER

5. dihydrofolate:NADP+ oxidoreductase, EC 1.5.1.3
   H(+) + NADPH + folate <=> dihydrofolate(2-) + NADP(+)  (intracellular)
   Genes: MPNA3210

6. 5,10-methylenetetrahydrofolate:NADP+ oxidoreductase, EC 1.5.1.5
   (6R)-5,10-methylenetetrahydrofolate + NADP(+) <=> (6R)-5,10-methenyltetrahydrofolate + NADPH  (intracellular)
   Genes: MPNA0170 or MetaCyc_GJU8_17_MONOMER

7. 5,10-Methenyltetrahydrofolate 5-hydrolase (decyclizing), EC 3.5.4.9, 6.3.4.3
   H2O + (6R)-5,10-methenyltetrahydrofolate <=> H(+) + 10-formyltetrahydrofolate(2-)  (intracellular)
   Genes: MPNA0170 or MetaCyc_GJU8_17_MONOMER

8. 10-Formyltetrahydrofolate:L-methionyl-tRNA N-formyltransferase, EC 2.1.2.9
   (6S)-5,6,7,8-tetrahydrofolate + N-formylmethionyl-tRNA(fMet) <=> 10-formyltetrahydrofolate(2-) + Met-tRNA(Met)  (intracellular)
   Genes: MPNA5430

9. 10-Formyltetrahydrofolate amidohydrolase, EC 3.5.1.10
   H2O + 10-formyltetrahydrofolate(2-) <=> H(+) + formate + (6S)-5,6,7,8-tetrahydrofolate  (intracellular)

10. Formate:tetrahydrofolate ligase (ADP-forming), EC 3.5.4.9, 6.3.4.3
   ATP + formate + (6S)-5,6,7,8-tetrahydrofolate <=> 10-formyltetrahydrofolate(2-) + ADP + phosphate  (intracellular)

11. 10-Formyltetrahydrofolate:5'-phosphoribosylglycinamide formyltransferase, EC 2.1.2.2
   H(+) + N(2)-formyl-N(1)-(5-phospho-D-ribosyl)glycinamide(2-) + (6S)-5,6,7,8-tetrahydrofolate <=> 10-formyltetrahydrofolate(2-) + N(1)-(5-phospho-D-ribosyl)glycinamide(1-)  (intracellular)

12. 5,10-Methylenetetrahydrofolate:glycine hydroxymethyltransferase, EC 2.1.2.1
   (6R)-5,10-methylenetetrahydrofolate + H2O + glycine <=> L-serine + (6S)-5,6,7,8-tetrahydrofolate  (intracellular)
   Genes: MPNA5760 or MetaCyc_GJU8_630_MONOMER

13. 5,6,7,8-tetrahydrofolate:NAD+ oxidoreductase, EC 1.5.1.3
   2 H(+) + 2 NADH(2-) + folate <=> (6S)-5,6,7,8-tetrahydrofolate + 2 NAD(+)  (intracellular)
   Genes: MPNA3210

14. 5,10-methylenetetrahydrofolate:NAD+ oxidoreductase, EC 1.5.1.15, 1.5.1.5
   (6R)-5,10-methylenetetrahydrofolate + NAD(+) <=> NADH(2-) + (6R)-5,10-methenyltetrahydrofolate  (intracellular)
   Genes: MPNA0170 or MetaCyc_GJU8_17_MONOMER

15. 5-Formyltetrahydrofolate cyclo-ligase (ADP-forming), EC 6.3.3.2
   H(+) + ATP + 5-Formyltetrahydrofolate <=> H(+) + (6R)-5,10-methenyltetrahydrofolate + ADP + phosphate  (intracellular)
   Genes: MPNA3480

16. 5-methyltetrahydrofolate:NAD+ oxidoreductase, EC 1.5.1.20
   H(+) + NADH(2-) + (6R)-5,10-methylenetetrahydrofolate <=> 5-methyltetrahydrofolate(2-) + NAD(+)  (intracellular)

17. Trimethylsulfonium:tetrahydrofolate N-methyltransferase, EC 2.1.1.19
   H(+) + 5-methyltetrahydrofolate(2-) + dimethyl sulfide <=> trimethylsulfonium + (6S)-5,6,7,8-tetrahydrofolate  (intracellular)

18. 5,6,7,8-tetrahydrofolate:NADP+ oxidoreductase, EC 1.5.1.3
   2 H(+) + 2 NADPH + folate <=> 2 NADP(+) + (6S)-5,6,7,8-tetrahydrofolate  (intracellular)
   Genes: MPNA3210

19. 5,10-Methylenetetrahydrofolate:D-alanine 2-hydroxymethyltransferase, EC 2.1.2.7
   D-alanine zwitterion + (6R)-5,10-methylenetetrahydrofolate + H2O <=> 2-methylserine zwitterion + (6S)-5,6,7,8-tetrahydrofolate  (intracellular)
   Genes: MPNA5760

20. S-aminomethyldihydrolipoylprotein:(6S)-tetrahydrofolate aminomethyltransferase (ammonia-forming), EC 2.1.2.10
   NH4(+) + dihydrolipoylprotein + (6R)-5,10-methylenetetrahydrofolate <=> (6S)-5,6,7,8-tetrahydrofolate + S(8)-aminomethyldihydrolipoylprotein  (intracellular)
   Genes: MPNA5760

21. 5-Methyltetrahydrofolate:L-homocysteine S-methyltransferase, EC 2.1.1.13, 2.1.1.14
   L-methionine zwitterion + (6S)-5,6,7,8-tetrahydrofolate <=> homocysteine zwitterion + 5-methyltetrahydrofolate(2-)  (intracellular)

22. 5-methyltetrahydrofolate:ferredoxin oxidoreductase, EC 1.5.7.1
   2 H(+) + 2 reduced ferredoxin + (6R)-5,10-methylenetetrahydrofolate <=> 2 oxidized ferredoxin + 5-methyltetrahydrofolate(2-)  (intracellular)

Genes: MPNA3200, MetaCyc_GJU8_343_MONOMER, MPNA5760, MetaCyc_GJU8_630_MONOMER, MPNA3210, MetaCyc_GJU8_314_MONOMER, MetaCyc_GJU8_344_MONOMER, MPNA0170, MetaCyc_GJU8_17_MONOMER, MPNA3480, MPNA5430